Sulfur metabolism in Geobacillus sp. (strain Y412MC52)
Subsystem of Path2Models BMID000000141119, a genome-scale metabolic model of Geobacillus sp. (strain Y412MC52). It holds 14 reactions and 28 genes.
The model assigns no subsystems; reactions are grouped by the KEGG pathway of their KEGG reaction, so a group may be only a fragment of its pathway. Arrows are two-way because the pipeline did not curate directions.

- acetate + L-cysteine zwitterion <-> O-acetyl-L-serine zwitterion + hydrogen sulfide in the intracellular. O3-acetyl-L-serine:hydrogen-sulfide 2-amino-2-carboxyethyltransferase (EC 2.5.1.47, 2.5.1.49, 2.5.1.65, 4.2.99.8), encoded by GYMC52_0065 or GYMC52_1489 or GYMC52_2574 or MetaCyc_GH52_78_MONOMER or MetaCyc_GH52_1565_MONOMER or MetaCyc_GH52_328_MONOMER. KEGG R00897.
- CoA + O-acetyl-L-serine zwitterion <-> acetyl-CoA(4-) + L-serine in the intracellular. acetyl-CoA:L-serine O-acetyltransferase (EC 2.3.1.30), encoded by GYMC52_0086 or MetaCyc_GH52_111_MONOMER. KEGG R00586.
- O-succinyl-L-homoserinate(1-) + hydrogen sulfide <-> homocysteine zwitterion + succinate(2-) in the intracellular. O4-succinyl-L-homoserine:hydrogen sulfide S-(3-amino-3-carboxypropyl)transferase (EC 2.5.1.-, 2.5.1.48, 4.2.99.9), encoded by GYMC52_0792. KEGG R01288.
- 3 H2O + 3 NADP(+) + hydrogen sulfide <-> 3 H(+) + 3 NADPH + HSO(3)(-) in the intracellular. hydrogen-sulfide:NADP+ oxidoreductase (EC 1.8.1.2, 1.8.2.2), encoded by GYMC52_1328 or GYMC52_1329 or MetaCyc_GH52_1404_MONOMER or MetaCyc_GH52_1405_MONOMER. KEGG R00858.
- H(+) + thioredoxin disulfide + adenosine 3',5'-bisphosphate + HSO(3)(-) <-> thioredoxin + 3'-phosphoadenosine-5'-phosphosulfate in the intracellular. adenosine 3',5'-bisphosphate,sulfite:oxidized-thioredoxin oxidoreductase (3'-phosphoadenosine-5'-phosphosulfate -forming) (EC 1.8.4.8), encoded by GYMC52_0415 or MetaCyc_GH52_465_MONOMER or MetaCyc_GH52_1404_MONOMER. KEGG R02021.
- H(+) + 3'-phosphoadenosine-5'-phosphosulfate + ADP <-> adenosine 5'-phosphosulfate + ATP in the intracellular. ATP:adenylylsulfate 3'-phosphotransferase (EC 2.7.1.25), encoded by GYMC52_0412 or MetaCyc_GH52_462_MONOMER. KEGG R00509.
- H(+) + ATP + sulfate <-> diphosphate(3-) + adenosine 5'-phosphosulfate in the intracellular. ATP:sulfate adenylyltransferase (EC 2.7.7.4), encoded by GYMC52_0413 or MetaCyc_GH52_463_MONOMER. KEGG R00529.
- H2O + 3'-phosphoadenosine-5'-phosphosulfate <-> adenosine 5'-phosphosulfate + phosphate in the intracellular. 3'-Phospho-5'-adenylyl sulfate 3'-phosphohydrolase (EC 3.1.3.7), encoded by GYMC52_0412. KEGG R00508.
- H(+) + sulfate + ADP <-> adenosine 5'-phosphosulfate + phosphate in the intracellular. ADP:sulfate adenylyltransferase (EC 2.7.7.5), encoded by GYMC52_0413. KEGG R00530.
- H2O + adenosine 5'-phosphosulfate <-> 2 H(+) + AMP + sulfate in the intracellular. Adenylylsulfate sulfohydrolase (EC 3.6.2.1), encoded by GYMC52_0413. KEGG R00531.
- 8 H(+) + 3 reduced ferredoxin + HSO(3)(-) <-> 3 oxidized ferredoxin + 3 H2O + hydrogen sulfide in the intracellular. Hydrogen-sulfide:ferredoxin oxidoreductase (EC 1.8.7.1), encoded by GYMC52_1328 or GYMC52_1329 or MetaCyc_GH52_1404_MONOMER. KEGG R00859.
- 3 H2O + hydrogen sulfide + an oxidized electron acceptor <-> 6 H(+) + AH2 + HSO(3)(-) in the intracellular. hydrogen-sulfide:acceptor oxidoreductase (EC 1.8.99.1), encoded by GYMC52_1328 or GYMC52_1329 or MetaCyc_GH52_1404_MONOMER. KEGG R00861.
- H(+) + hydrogen cyanide + trioxidosulfanidosulfate(1-) <-> H(+) + isothiocyanic acid + HSO(3)(-) in the intracellular. thiosulfate:cyanide sulfurtranserase (EC 2.8.1.1), encoded by MetaCyc_GH52_1599_MONOMER or MetaCyc_GH52_2108_MONOMER or MetaCyc_GH52_2110_MONOMER or MetaCyc_GH52_2111_MONOMER or MetaCyc_GH52_2117_MONOMER or MetaCyc_GH52_2132_MONOMER or MetaCyc_GH52_2544_MONOMER or MetaCyc_GH52_2981_MONOMER. KEGG R01931.
- CoA + O-succinyl-L-homoserinate(1-) <-> L-homoserine zwitterion + succinyl-CoA(5-) in the intracellular. Succinyl-CoA:L-homoserine O-succinyltransferase (EC 2.3.1.46), encoded by GYMC52_1731. KEGG R01777.